streptomycin biosynthesis in an organism or community that the file does not name
Subsystem of GCA_001077535.2 (dienerlab/2026_strain_course), a genome-scale metabolic model of an organism or community that the file does not name. It holds 5 reactions and 3 genes.

1. alpha-D-Glucose 1-phosphate 1,6-phosphomutase (rxn00704_c0), EC 5.4.2.2
   Glucose-1-phosphate <=> D-glucose-6-phosphate  (cytosol)
   Genes: CP011968_1_1515 or CP011968_1_2741

2. D-Ribose 1,5-phosphomutase (rxn00778_c0), EC 5.4.2.7
   Ribose 1-phosphate <=> ribose-5-phosphate  (cytosol)
   Genes: CP011968_1_1170 or CP011968_1_1515 or CP011968_1_2741

3. alpha-D-Hexose 1-phosphate 1,6-phosphomutase (rxn02379_c0), EC 5.4.2.2
   alpha-D-Hexose 1-phosphate <=> alpha-D-Hexose 6-phosphate  (cytosol)
   Genes: CP011968_1_1515 or CP011968_1_2741

4. alpha-D-glucose 1,6-phosphomutase (rxn12204_c0), EC 5.4.2.2
   Glucose-1-phosphate <=> beta-D-Glucose 6-phosphate  (cytosol)
   Genes: CP011968_1_1515 or CP011968_1_2741

5. D-Ribose 1,5-phosphomutase (rxn15115_c0), EC 5.4.2.7
   Ribose 1-phosphate <=> alpha-D-Ribose 5-phosphate  (cytosol)
   Genes: CP011968_1_1170 or CP011968_1_1515 or CP011968_1_2741

Genes: CP011968_1_1515, CP011968_1_2741, CP011968_1_1170